DNA replication - Hymenobacter sp. DG25A
KEGG pathway hye03030
Organism: Hymenobacter sp. DG25A (Prokaryotes > Bacteria > Bacteroidota > Hymenobacter)
Projected from a reference pathway through KEGG orthologs, so not all of it need apply to this organism.
Class: Genetic Information Processing > Replication and repair

Genes
  AM218_06510: DNA polymerase III subunit epsilon [K02342; EC 2.7.7.7]
  AM218_01900: DNA polymerase III subunit alpha [K02337; EC 2.7.7.7]
  AM218_11290: DNA polymerase III subunit gamma/tau [K02343; EC 2.7.7.7]
  AM218_01555: DNA polymerase III subunit delta [K02341; EC 2.7.7.7]
  AM218_06375: DNA polymerase III subunit delta [K02340; EC 2.7.7.7]
  AM218_07980: DNA polymerase III subunit beta [K02338; EC 2.7.7.7]
  AM218_04890: DNA helicase [K02314; EC 5.6.2.3]
  AM218_07000: DNA primase [K02316; EC 2.7.7.101]
  AM218_05540: hypothetical protein [K03111]
  AM218_12320: single-stranded DNA-binding protein [K03111]
  AM218_07280: ribonuclease HI [K03469; EC 3.1.26.4]
  AM218_02415: ribonuclease HII [K03470; EC 3.1.26.4]
  AM218_13035: DNA polymerase I [K02335; EC 2.7.7.7]
